Isoprenoid Biosynthesis in Wolbachia sp.
Subsystem of Wolbachia sp. endosymbiont of Drosophila melanogaster SEED model (ModelSEED/ProjectNotebooks), a genome-scale metabolic model of Wolbachia sp.. It holds 5 reactions and 3 genes.

reaction | equation | compartment | EC | gene rule | PMID
MECDPDH | NADH + H+ + 2-C-methyl-D-erythritol2-4-cyclodiphosphate → H2O + NAD + 1-Hydroxy-2-methyl-2-butenyl 4-diphosphate | cytosol | - | peg.101 | -
1-hydroxy-2-methyl-2-(E)-butenyl 4-diphosphate reductase (ipdp) | NADH + H+ + 1-Hydroxy-2-methyl-2-butenyl 4-diphosphate → H2O + NAD + Isopentenyldiphosphate | cytosol | 1.17.1.2 | peg.1149 | -
Geranyl-diphosphate:isopentenyl-diphosphate geranyltrans-transferase | Isopentenyldiphosphate + Geranyldiphosphate → PPi + Farnesyldiphosphate | cytosol | 2.5.1.1 | peg.1069 | -
Dimethylallyl-diphosphate:isopentenyl-diphosphate | Isopentenyldiphosphate + DMAPP → PPi + Geranyldiphosphate | cytosol | 2.5.1.1 | peg.1069 | -
1-hydroxy-2-methyl-2-(E)-butenyl 4-diphosphate reductase (dmpp) | NADH + H+ + 1-Hydroxy-2-methyl-2-butenyl 4-diphosphate → H2O + NAD + DMAPP | cytosol | 1.17.1.2 | peg.1149 | -

Genes: peg.101, peg.1069, peg.1149